A KEGG organism pathway
Organism: Bordetella bronchiseptica 253 (Prokaryotes > Bacteria > Betaproteobacteria > Bordetella)
Projected from a reference pathway through KEGG orthologs, so not all of it need apply to this organism.

Reactions:
* D-Mannose 6-phosphate <=> D-Mannose 1-phosphate (R01818, EC 5.4.2.8). Catalysed by phosphomannomutase / phosphoglucomutase: pgm (BN112_1715), pgm (BN112_2557).
* D-Fructose 1,6-bisphosphate => D-Fructose 6-phosphate. D-Fructose 1,6-bisphosphate + H2O <=> D-Fructose 6-phosphate + Orthophosphate (R00762, EC 3.1.3.11). Catalysed by fructose-1,6-bisphosphatase I: fbp (BN112_1586).
* D-Fructose 1,6-bisphosphate <=> D-Glyceraldehyde 3-phosphate. D-Fructose 1,6-bisphosphate <=> Glycerone phosphate + D-Glyceraldehyde 3-phosphate (R01068, EC 4.1.2.13). Catalysed by fructose-bisphosphate aldolase, class II: cbbA (BN112_2051).
* D-Glyceraldehyde 3-phosphate <=> Glycerone phosphate (R01015, EC 5.3.1.1). Catalysed by triosephosphate isomerase (TIM): tpiA (BN112_4539).
* D-Fructose 1-phosphate <=> Glycerone phosphate + D-Glyceraldehyde (R02568, EC 4.1.2.13). Catalysed by fructose-bisphosphate aldolase, class II: cbbA.
* D-Mannose => D-Mannose 6-phosphate. Protein N(pi)-phospho-L-histidine + D-Mannose <=> Protein histidine + D-Mannose 6-phosphate (R02630, EC 2.7.1.191). Catalysed by mannose PTS system EIIA component: BN112_1364.
* L-Fuculose 1-phosphate => (S)-Lactaldehyde + Glycerone phosphate. L-Fuculose 1-phosphate <=> Glycerone phosphate + (S)-Lactaldehyde (R02262, EC 4.1.2.17). Catalysed by L-fuculose-phosphate aldolase: BN112_0880.

Name of this pathway: Fructose and mannose metabolism - Bordetella bronchiseptica 253
KEGG pathway bbh00051
Class: Metabolism > Carbohydrate metabolism
